Heavy Metal Tolerance in an organism or community that the file does not name
Subsystem of SRR9206027.asm1 (Gibbons-Lab/2021_microbiome_course_data), a genome-scale metabolic model of an organism or community that the file does not name. It holds 4 reactions and 3 genes.
The model file names no subsystems; reactions are grouped by the subsystem or pathway that their identifiers have in BiGG, VMH, KEGG or MetaCyc, so a group may be only a fragment of its pathway.

1. Cadmium  Cd2  transport out via proton antiport  cytosolexternal (CD2t5)
   Cadmium [cytosol] + H+ [periplasm] → Cadmium [extracellular space] + H+ [cytosol]
   Genes: k141_132_261 and k141_48_15 and k141_48_16

2. Cadmium  Cd2  transport out via proton antiport  periplasmexternal (CD2t6)
   Cadmium [periplasm] + H+ [periplasm] → Cadmium [extracellular space] + H+ [cytosol]
   Genes: k141_132_261 and k141_48_15 and k141_48_16

3. Zinc  Zn2  transport out via proton antiport  cytosolexternal (ZN2t5)
   H+ [periplasm] + Zinc [cytosol] → H+ [cytosol] + Zinc [extracellular space]
   Genes: k141_132_261 and k141_48_15 and k141_48_16

4. Zinc  Zn2  transport out via proton antiport  periplasmexternal (ZN2t6)
   H+ [periplasm] + Zinc [periplasm] → H+ [cytosol] + Zinc [extracellular space]
   Genes: k141_132_261 and k141_48_15 and k141_48_16